E. coli wt5h (JBEI/jqmm): genome-scale metabolic model of Escherichia coli str. K-12 substr. MG1655
File EciJR904wt5hAtpFull.xml in the GitHub repository JBEI/jqmm.

The model has 1077 reactions, 906 metabolites and 904 genes. Metabolites by compartment: cytosol 620, boundary 143, extracellular space 143.

Subsystems (reactions, genes):
- Transport  Extracellular: 164, 179
- Exchange and demand reactions: 141, 0
- Cofactor and Prosthetic Group Biosynthesis: 135, 115
- Alternate Carbon Metabolism: 130, 128
- Nucleotide Salvage Pathway: 86, 37
- Cell Envelope Biosynthesis: 80, 64
- Arginine and Proline Metabolism: 43, 34
- Oxidative Phosphorylation: 38, 77
- Membrane Lipid Metabolism: 25, 27
- Purine and Pyrimidine Biosynthesis: 24, 22
- Putative Transporters: 20, 20
- Tyrosine  Tryptophan  and Phenylalanine Metabolism: 20, 22
- GlycolysisGluconeogenesis: 18, 29
- Valine  Leucine  and Isoleucine Metabolism: 15, 18
- Threonine and Lysine Metabolism: 14, 16
- Citric Acid Cycle: 13, 25
- Pentose Phosphate Pathway: 12, 12
- Alanine and Aspartate Metabolism: 10, 11
- Histidine Metabolism: 10, 9
- Unassigned: 9, 11
- Methionine Metabolism: 9, 9
- Cysteine Metabolism: 8, 10
- Glycine and Serine Metabolism: 8, 11
- Pyruvate Metabolism: 7, 21
- Anaplerotic reactions: 7, 8
- Folate Metabolism: 6, 8
- Glutamate metabolism: 5, 11
- Glyoxylate Metabolism: 5, 7
- Nitrogen Metabolism: 4, 4
- Putative: 3, 5
- OUT: 3, 0
- Methylglyoxal Metabolism: 3, 3
- Reactions with no subsystem: 2, 1

Biomass reaction BiomassEcoli: 0.05 5 Methyltetrahydrofolate + 5e-05 Acetyl CoA + 0.488 L Alanine + 0.001 AMP + 0.281 L Arginine + 0.229 L Asparagine + 0.229 L Aspartate + 45.7318 ATP + 0.000129 Cardiolipin Ecoli + 6e-06 Coenzyme A + 0.126 CTP + 0.087 L Cysteine + 0.0247 dATP + 0.0254 dCTP + 0.0254 dGTP + 0.0247 dTTP + 1e-05 Flavin adenine dinucleotide oxidized + 0.25 L Glutamine + 0.25 L Glutamate + 0.582 Glycine + 0.154 glycogen + 0.203 GTP + 45.5608 H2O + 0.09 L Histidine + 0.276 L Isoleucine + 0.428 L Leucine + 0.0084 lipopolysaccharide Ecoli + 0.326 L Lysine + 0.146 L Methionine + 0.00215 Nicotinamide adenine dinucleotide + 5e-05 Nicotinamide adenine dinucleotide reduced + 0.00013 Nicotinamide adenine dinucleotide phosphate + 0.0004 Nicotinamide adenine dinucleotide phosphate reduced + 0.001935 Phosphatidylethanolamine ecoli + 0.0276 Peptidoglycan subunit of Escherichia coli + 0.000464 Phosphatidylglycerol Ecoli + 0.176 L Phenylalanine + 0.21 L Proline + 5.2e-05 phosphatidylserine Ecoli + 0.035 Putrescine + 0.205 L Serine + 0.007 Spermidine + 3e-06 Succinyl CoA + 0.241 L Threonine + 0.054 L Tryptophan + 0.131 L Tyrosine + 0.003 UDPglucose + 0.136 UTP + 0.402 L Valine => 45.5608 ADP + 45.5603 H + 45.5628 Phosphate + 0.7302 Diphosphate